Sutterella_wadsworthensis_2_1_59BFAA_SEED_model (LuisSoares/MMinte): Histidine metabolism
Organism: Sutterella wadsworthensis
16 reactions and 20 genes.
The model file names no subsystems; reactions are grouped by the subsystem or pathway that their identifiers have in BiGG, VMH, KEGG or MetaCyc, so a group may be only a fragment of its pathway.

1. 5-Amino-2-oxopentanoate:2-oxoglutarate aminotransferase (rxn02320_c0), EC 2.6.1.9
   2-Oxoglutarate + L-histidinol-phosphate <-> L-Glutamate + imidazole acetol-phosphate  (cytosol_0)
   Genes: (fig|742823.3.peg.1054 or fig|742823.3.peg.35) and unknown gene

2. N-Formimino-L-glutamate formiminohydrolase (rxn01639_c0), EC 3.5.3.8
   L-Glutamate + Formamide -> H2O + N-Formimino-L-glutamate  (cytosol_0)
   Genes: fig|742823.3.peg.492

3. 5-Formiminotetrahydrofolate:L-glutamate N-formiminotransferase (rxn01641_c0), EC 2.1.2.5
   L-Glutamate + 5-Formiminotetrahydrofolate <-> Tetrahydrofolate + N-Formimino-L-glutamate  (cytosol_0)
   Genes: RefSeq.742823.3.ADMG01000017.CDS.102432.103388.fwd or fig|742823.3.peg.627

4. 1 5 phospho D ribosyl ATP diphosphate phospho alpha D ribosyl transferase (rxn00789_c0), EC 2.4.2.17
   ATP + PRPP -> PPi + H+ + Phosphoribosyl-ATP  (cytosol_0)
   Genes: RefSeq.742823.3.ADMG01000028.CDS.39282.40181.rev or fig|742823.3.peg.1056

5. Phosphoribosyl-ATP pyrophosphohydrolase (rxn02834_c0), EC 3.6.1.31
   H2O + Phosphoribosyl-ATP -> PPi + 2 H+ + Phosphoribosyl-AMP  (cytosol_0)
   Genes: fig|742823.3.peg.1049 and fig|742823.3.peg.1049

6. 1-(5-phospho-D-ribosyl)-AMP 1,6-hydrolase (rxn02835_c0), EC 3.5.4.19
   H2O + Phosphoribosyl-AMP <-> phosphoribosylformiminoaicar-phosphate  (cytosol_0)
   Genes: fig|742823.3.peg.1049 and fig|742823.3.peg.1049

7. N 5 Phospho D ribosylformimino 5 amino 1 5 phospho D ribosyl 4 imidazolecarboxamide ketol isomerase (rxn03175_c0), EC 5.3.1.16
   H+ + phosphoribosylformiminoaicar-phosphate <-> phosphoribulosylformimino-AICAR-phosphate  (cytosol_0)
   Genes: fig|742823.3.peg.1051 or RefSeq.742823.3.ADMG01000028.CDS.34420.35157.rev

8. Imidazole-glycerol-3-phosphate synthase (rxn03135_c0), EC 2.4.2.-, 4.1.3.-, 4.3.2.10
   L-Glutamine + phosphoribulosylformimino-AICAR-phosphate -> L-Glutamate + 2 H+ + D-erythro-imidazol-glycerol-phosphate + AICAR  (cytosol_0)
   Genes: fig|742823.3.peg.1050 and fig|742823.3.peg.1052

9. D-erythro-1-(Imidazol-4-yl)glycerol 3-phosphate hydro-lyase (rxn02473_c0), EC 4.2.1.19
   D-erythro-imidazol-glycerol-phosphate -> H2O + imidazole acetol-phosphate  (cytosol_0)
   Genes: fig|742823.3.peg.1053

10. L-Histidinol-phosphate phosphohydrolase (rxn02160_c0), EC 3.1.3.15
   H2O + L-histidinol-phosphate -> Phosphate + L-Histidinol  (cytosol_0)
   Genes: fig|742823.3.peg.1053 or RefSeq.742823.3.ADMG01000028.CDS.35759.36832.rev

11. L-Histidinol:NAD+ oxidoreductase (rxn02159_c0), EC 1.1.1.23
   NAD + L-Histidinol <-> NADH + H+ + L-Histidinal  (cytosol_0)
   Genes: (fig|742823.3.peg.1055 or RefSeq.742823.3.ADMG01000028.CDS.37960.39276.rev) or (fig|742823.3.peg.1055 or RefSeq.742823.3.ADMG01000028.CDS.37960.39276.rev)

12. L-Histidinal:NAD+ oxidoreductase (rxn00863_c0), EC 1.1.1.23
   H2O + NAD + L-Histidinal -> NADH + 2 H+ + L-Histidine  (cytosol_0)
   Genes: (fig|742823.3.peg.1055 or RefSeq.742823.3.ADMG01000028.CDS.37960.39276.rev) or (fig|742823.3.peg.1055 or RefSeq.742823.3.ADMG01000028.CDS.37960.39276.rev)

13. L histidine ammonia lyase urocanate forming (rxn00867_c0), EC 4.3.1.3
   L-Histidine -> NH3 + Urocanate  (cytosol_0)
   Genes: fig|742823.3.peg.854

14. 4,5-Dihydro-4-oxo-5-imidazolepropanoate hydro-lyase (rxn02085_c0), EC 4.2.1.49
   H+ + 4-Imidazolone-5-propanoate <-> H2O + Urocanate  (cytosol_0)
   Genes: RefSeq.742823.3.ADMG01000044.CDS.20156.21049.rev

15. N-Formyl-L-aspartate amidohydrolase (rxn00376_c0), EC 3.5.1.15, 3.5.1.8
   H2O + N-Formyl-L-aspartate <-> L-Aspartate + Formate  (cytosol_0)
   Genes: fig|742823.3.peg.2187

16. Imidazole acetaldehyde:NAD+ oxidoreductase (rxn02853_c0), EC 1.2.1.3
   H2O + NAD + Imidazole acetaldehyde -> NADH + 2 H+ + 4-Imidazoleacetate  (cytosol_0)
   Genes: fig|742823.3.peg.1308